Cysteine and methionine metabolism in an organism or community that the file does not name
Subsystem of CreolePotato (oquinterol/GEMs-Phureja-Creole), a genome-scale metabolic model of an organism or community that the file does not name. It holds 15 reactions and 31 genes.
The model file names no subsystems; reactions are grouped by the subsystem or pathway that their identifiers have in BiGG, VMH, KEGG or MetaCyc, so a group may be only a fragment of its pathway.

1. Methylthioadenosine methylthioribohydrolase (rxn01021_c0), EC 3.2.2.16, 3.2.2.9
   H2O + 5-Methylthioadenosine <-> Adenine + 5-Methylthio-D-ribose  (cytosol)
   Genes: g24469.t1

2. ATP:S5-methyl-5-thio-D-ribose 1-phosphotransferase (rxn02894_c0), EC 2.7.1.100
   ATP + 5-Methylthio-D-ribose <-> ADP + H+ + methylthioribose-1-phosphate  (cytosol)
   Genes: g24032.t1

3. 5-Methylthio-5-deoxy-D-ribose-1-phosphate ketol-isomerase (rxn03057_c0), EC 5.3.1.23
   methylthioribose-1-phosphate <-> methylthioribulose-1-phosphate  (cytosol)
   Genes: g128323.t1 or g128326.t1 or g129527.t1 or g129529.t1

4. S-Methyl-5-thio-D-ribulose-1-phosphate hydro-lyase (rxn05104_c0), EC 4.2.1.109
   methylthioribulose-1-phosphate <-> H2O + 2,3-diketo5-methylthio-1-phosphopentane  (cytosol)
   Genes: g117811.t1 or g117813.t1 or g119122.t1 or g119124.t1 or g160423.t1

5. O-Acetyl-L-homoserine succinate-lyase (adding cysteine) (rxn02302_c0), EC 2.5.1.48
   L-Cysteine + O-Acetyl-L-homoserine <-> Acetate + H+ + Cystathionine  (cytosol)
   Genes: CGS1 or CGS1

6. 1,2-dihydroxy-5-(methylthio)pent-1-en-3-one:oxygen oxidoreductase (rxn05092_c0), EC 1.13.11.54
   O2 + 1,2-dihydroxy-3-keto-5-methylthiopentene <-> Formate + 2 H+ + 4-methylthio 2-oxobutyrate  (cytosol)
   Genes: g157032.t1 or g157033.t1 or g157034.t1 or g157678.t1 or g157679.t1 or g157680.t1 or ARD4 or g158521.t1 or g158523.t1

7. S-Methyl-5-thio-D-ribulose-1-phosphate hydro-lyase (rxn05104_d0), EC 4.2.1.109
   methylthioribulose-1-phosphate <-> H2O + 2,3-diketo5-methylthio-1-phosphopentane  (d0)
   Genes: g117811.t1 or g117813.t1 or g119122.t1 or g119124.t1 or g160423.t1

8. 2,3-diketo-5-methylthiopentyl-1-phosphate enolase (rxn05105_d0), EC 3.1.3.77, 5.3.2.5
   2,3-diketo5-methylthio-1-phosphopentane <-> 2-Hydroxy-3-keto-5-methylthiopentenyl-1-phosphate  (d0)
   Genes: g117811.t1 or g117813.t1 or g119122.t1 or g119124.t1 or g160423.t1

9. 2-hydroxy-3-keto-5-methylthiopentenyl-1-phosphate phophatase (rxn05106_d0), EC 3.1.3.77, 3.1.3.87
   H2O + 2-Hydroxy-3-keto-5-methylthiopentenyl-1-phosphate <-> Phosphate + 1,2-dihydroxy-3-keto-5-methylthiopentene  (d0)
   Genes: g117811.t1 or g117813.t1 or g119122.t1 or g119124.t1 or g160423.t1

10. Beta-cystathionase (rxn15166_d0), EC 4.4.1.8
   H2O + (2R)-2-azaniumyl-4-{[(2R)-2-azaniumyl-2-carboxylatoethyl]sulfanyl}butanoate <-> NH3 + Pyruvate + Homocysteine  (d0)
   Genes: CBL or CBL or CBL or CBL or CBL or CBL or CBL or CBL or CBL or CBL

11. 5-Methyltetrahydrofolate:L-homocysteine S-methyltransferase (rxn00693_d0), EC 2.1.1.13
   Homocysteine + 5-Methyltetrahydrofolate <-> L-Methionine + Tetrahydrofolate  (d0)

12. ATP:L-methione S-adenosyltransferase (rxn00126_c0), EC 2.5.1.6
   H2O + ATP + L-Methionine <-> Phosphate + PPi + S-Adenosyl-L-methionine + H+  (cytosol)
   Genes: METK or METK or g173157.t1 or g174027.t1 or g188182.t1 or g23297.t1

13. S-Adenosyl-L-methionine:L-homocysteine S-methyltransferase (rxn00452_c0), EC 2.1.1.10
   S-Adenosyl-L-methionine + Homocysteine <-> S-Adenosyl-homocysteine + L-Methionine + H+  (cytosol)
   Genes: g156988.t1 or g157633.t1 or HMT3 or HMT3

14. S-Adenosyl-L-homocysteine hydrolase (rxn00141_c0), EC 3.3.1.1
   H2O + S-Adenosyl-homocysteine <-> Homocysteine + Adenosine  (cytosol)
   Genes: SAHH2 or SAHH2 or SAHH2

15. 5-Methyltetrahydrofolate:L-homocysteine S-methyltransferase (rxn00693_c0), EC 2.1.1.13
   Homocysteine + 5-Methyltetrahydrofolate <-> L-Methionine + Tetrahydrofolate  (cytosol)